beta-Alanine metabolism in Yarrowia lipolytica CLIB122
Subsystem of blankName (SysBioChalmers/Yarrowia_Multifactor), a genome-scale metabolic model of Yarrowia lipolytica CLIB122. It holds 4 reactions and 4 genes.

reaction | equation | compartment | EC | gene rule | PMID
aldehyde dehydrogenase (3-aminopropanal, NAD) | NAD + 3-aminopropanal + H2O + 1.71933 prot_Q6C9V7 => 2 H+_p+1 + NADH + beta-alanine | cytoplasm | - | YALI0D07942g | -
L-aspartate 1-carboxy-lyase (beta-alanine-forming) | H+_p+1 + L-aspartate + 19.8332 prot_Q6CE40 => beta-alanine + CO2 | cytoplasm | - | YALI0B18759g | -
aldehyde dehydrogenase (3-aminopropanal, NAD) | NAD + 3-aminopropanal + H2O + 1.18082 prot_Q6C2W9 => 2 H+_p+1 + NADH + beta-alanine | cytoplasm | - | YALI0F04444g | -
deoxyhypusine synthase, cytosolic/mitochondrial | H2O [cytoplasm] + spermidine [cytoplasm] + ubiquinone-6 [mitochondrion] + 0.158511 prot_Q6CG56 [cytoplasm] => 4-aminobutanal [cytoplasm] + trimethylenediamine [cytoplasm] + ubiquinol-6 [mitochondrion] | several | - | YALI0B00726g | -

Genes: YALI0D07942g, YALI0F04444g, YALI0B00726g, YALI0B18759g